One subsystem of EMBL GEMs Comamonas testosteroni TK102, a genome-scale metabolic model of Comamonas testosteroni TK102: 5 reactions and 4 genes.
The model file names no subsystems; reactions are grouped by the subsystem or pathway that their identifiers have in BiGG, VMH, KEGG or MetaCyc, so a group may be only a fragment of its pathway.

1. 3-hydroxyacyl-CoA dehydratase (3-hydroxyisobutyryl-CoA) (mitochondria), EC 4.2.1.17
   H2O + 2-Methylprop-2-enoyl-CoA -> (S)-3-Hydroxyisobutyryl-CoA  (cytosol)

2. 2 Methylprop 2 enoyl CoA  2 Methylbut 2 enoyl CoA, EC 4.2.1.17
   H2O + Trans-2-Methylbut-2-enoyl-CoA <-> (S)-3-Hydroxy-2-methylbutyryl-CoA  (cytosol)
   Genes: WP_051962244.1

3. 3 hydroxyacyl CoA dehydrogenase  2 Methylacetoacetyl CoA, EC 1.1.1.35
   Nicotinamide adenine dinucleotide + (S)-3-Hydroxy-2-methylbutyryl-CoA <-> H+ + Nicotinamide adenine dinucleotide - reduced + 2-Methyl-3-acetoacetyl-CoA  (cytosol)
   Genes: WP_043376937.1

4. 2-Methylacetyl-CoA thiolase, EC 2.3.1.9
   Coenzyme A + 2-Methyl-3-acetoacetyl-CoA -> Acetyl-CoA + Propanoyl-CoA  (cytosol)
   Genes: WP_003051067.1 or WP_003054815.1

5. 2-oxoisovalerate dehydrogenase (acylating; 3-methyl-2-oxopentanoate), EC 1.2.1.25
   (S)-3-Methyl-2-oxopentanoate + Coenzyme A + Nicotinamide adenine dinucleotide -> CO2 + Nicotinamide adenine dinucleotide - reduced + 2-Methylbutanoyl-CoA  (cytosol)

Genes: WP_051962244.1, WP_043376937.1, WP_003051067.1, WP_003054815.1

Subsystem: Valine, leucine and isoleucine degradation